Biosynthesis of nucleotide sugars - Candidatus Pelagibacter sp. IMCC9063
KEGG pathway pel01250
Organism: Candidatus Pelagibacter sp. IMCC9063 (Prokaryotes > Bacteria > Alphaproteobacteria > Pelagibacter)
The steps and any description are KEGG's general ones. This genome's genes are matched to them by orthology.
Class: Pathway map

## UDP-MurNAc biosynthesis, Fru-6P => UDP-MurNAc (module M00995, complete in this genome)
1) D-Fructose 6-phosphate => D-Glucosamine 6-phosphate. L-Glutamine + D-Fructose 6-phosphate <=> L-Glutamate + D-Glucosamine 6-phosphate (R00768, EC 2.6.1.16). Catalysed by glutamine---fructose-6-phosphate transaminase (isomerizing): SAR11G3_01272.
2) D-Glucosamine 6-phosphate => alpha-D-Glucosamine 1-phosphate. alpha-D-Glucosamine 1-phosphate <=> D-Glucosamine 6-phosphate (R02060, EC 5.4.2.10). Catalysed by phosphoglucosamine mutase: SAR11G3_01413.
3) alpha-D-Glucosamine 1-phosphate => N-Acetyl-alpha-D-glucosamine 1-phosphate. Acetyl-CoA + alpha-D-Glucosamine 1-phosphate <=> CoA + N-Acetyl-alpha-D-glucosamine 1-phosphate (R05332, EC 2.3.1.157). Catalysed by bifunctional UDP-N-acetylglucosamine pyrophosphorylase / glucosamine-1-phosphate N-acetyltransferase: SAR11G3_01273.
4) N-Acetyl-alpha-D-glucosamine 1-phosphate => UDP-N-acetyl-alpha-D-glucosamine. UTP + N-Acetyl-alpha-D-glucosamine 1-phosphate <=> Diphosphate + UDP-N-acetyl-alpha-D-glucosamine (R00416, EC 2.7.7.23). Catalysed by bifunctional UDP-N-acetylglucosamine pyrophosphorylase / glucosamine-1-phosphate N-acetyltransferase: SAR11G3_01273.
5) UDP-N-acetyl-alpha-D-glucosamine => UDP-N-acetyl-3-(1-carboxyvinyl)-D-glucosamine. Phosphoenolpyruvate + UDP-N-acetyl-alpha-D-glucosamine <=> UDP-N-acetyl-3-(1-carboxyvinyl)-D-glucosamine + Orthophosphate (R00660, EC 2.5.1.7). Catalysed by UDP-N-acetylglucosamine 1-carboxyvinyltransferase: SAR11G3_00630.
6) UDP-N-acetyl-3-(1-carboxyvinyl)-D-glucosamine => UDP-N-acetylmuramate. UDP-N-acetylmuramate + NAD+ <=> UDP-N-acetyl-3-(1-carboxyvinyl)-D-glucosamine + NADH + H+ (R03191, EC 1.3.1.98). Catalysed by UDP-N-acetylmuramate dehydrogenase: SAR11G3_00762. Alternatively: UDP-N-acetylmuramate + NADP+ <=> UDP-N-acetyl-3-(1-carboxyvinyl)-D-glucosamine + NADPH + H+ (R03192, EC 1.3.1.98). Catalysed by UDP-N-acetylmuramate dehydrogenase: SAR11G3_00762.

## CMP-Leg5Ac7Ac biosynthesis, UDP-BacNAc4NAc => CMP-Leg5Ac7Ac (module M01011, complete in this genome)
1) UDP-N,N'-diacetylbacillosamine => 2,4-Diacetamido-2,4,6-trideoxy-D-mannopyranose. UDP-N,N'-diacetylbacillosamine + H2O <=> UDP + 2,4-Diacetamido-2,4,6-trideoxy-D-mannopyranose (R10187, EC 3.2.1.184). Catalysed by GDP/UDP-N,N'-diacetylbacillosamine 2-epimerase (hydrolysing): SAR11G3_00117.
2) 2,4-Diacetamido-2,4,6-trideoxy-D-mannopyranose => N,N'-Diacetyllegionaminate. 2,4-Diacetamido-2,4,6-trideoxy-D-mannopyranose + Phosphoenolpyruvate + H2O <=> N,N'-Diacetyllegionaminate + Orthophosphate (R10304, EC 2.5.1.101). Catalysed by N,N'-diacetyllegionaminate synthase: SAR11G3_00118.
3) N,N'-Diacetyllegionaminate => CMP-N,N'-diacetyllegionaminate. CTP + N,N'-Diacetyllegionaminate <=> CMP-N,N'-diacetyllegionaminate + Diphosphate (R10182, EC 2.7.7.82). Catalysed by CMP-N,N'-diacetyllegionaminic acid synthase: SAR11G3_00107.

## GDP-Man biosynthesis, Fru-6P => GDP-Man (module M01000, complete in this genome)
1) D-Fructose 6-phosphate <=> D-Mannose 6-phosphate. D-Mannose 6-phosphate <=> D-Fructose 6-phosphate (R00772, EC 5.3.1.8). Catalysed by mannose-1-phosphate guanylyltransferase / mannose-6-phosphate isomerase: SAR11G3_01091.
2) D-Mannose 6-phosphate <=> D-Mannose 1-phosphate (R01818, EC 5.4.2.8). Catalysed by phosphomannomutase / phosphoglucomutase: SAR11G3_01287.
3) D-Mannose 1-phosphate => GDP-mannose. GTP + D-Mannose 1-phosphate <=> Diphosphate + GDP-mannose (R00885, EC 2.7.7.13). Catalysed by mannose-1-phosphate guanylyltransferase / mannose-6-phosphate isomerase: SAR11G3_01091.

## CMP-KDO biosynthesis, ribulose-5P => CMP-KDO (module M00063, partly present)
1) D-Ribulose 5-phosphate => D-Arabinose 5-phosphate. D-Arabinose 5-phosphate <=> D-Ribulose 5-phosphate (R01530, EC 5.3.1.13). Catalysed by arabinose-5-phosphate isomerase: SAR11G3_00598.
2) D-Arabinose 5-phosphate => 3-Deoxy-D-manno-octulosonate 8-phosphate. 3-Deoxy-D-manno-octulosonate 8-phosphate + Orthophosphate <=> Phosphoenolpyruvate + D-Arabinose 5-phosphate + H2O (R03254, EC 2.5.1.55). Catalysed by 2-dehydro-3-deoxyphosphooctonate aldolase (KDO 8-P synthase): SAR11G3_01061.
3) 3-Deoxy-D-manno-octulosonate 8-phosphate => 3-Deoxy-D-manno-octulosonate. Reaction R03350. No gene is listed for this step.
4) 3-Deoxy-D-manno-octulosonate => CMP-3-deoxy-D-manno-octulosonate. CTP + 3-Deoxy-D-manno-octulosonate <=> Diphosphate + CMP-3-deoxy-D-manno-octulosonate (R03351, EC 2.7.7.38). Catalysed by 3-deoxy-manno-octulosonate cytidylyltransferase (CMP-KDO synthetase): SAR11G3_00084, SAR11G3_00534.

## UDP-MurNAc biosynthesis, anhMurNAc => UDP-MurNAc (module M00996, partly present)
1) 1,6-Anhydro-N-acetyl-beta-muramate => N-Acetylmuramic acid 6-phosphate. ATP + 1,6-Anhydro-N-acetyl-beta-muramate + H2O <=> ADP + N-Acetylmuramic acid 6-phosphate (R12755, EC 2.7.1.170). Catalysed by anhydro-N-acetylmuramic acid kinase: SAR11G3_01330.
2) N-Acetylmuramic acid 6-phosphate => N-Acetylmuramate. Reaction R11785. No gene is listed for this step.
3) N-Acetylmuramate => N-Acetylmuramic acid alpha-1-phosphate. N-Acetylmuramate + ATP <=> N-Acetylmuramic acid alpha-1-phosphate + ADP (R11024, EC 2.7.1.221). Catalysed by N-acetylmuramate 1-kinase: SAR11G3_00304.
4) N-Acetylmuramic acid alpha-1-phosphate => UDP-N-acetylmuramate. N-Acetylmuramic acid alpha-1-phosphate + UTP <=> UDP-N-acetylmuramate + Diphosphate (R11025, EC 2.7.7.99). Catalysed by N-acetyl-alpha-D-muramate 1-phosphate uridylyltransferase: SAR11G3_00303.

## UDP-Glc biosynthesis, Glc => UDP-Glc (module M00549, partly present)
1) alpha-D-Glucose => alpha-D-Glucose 6-phosphate. Reaction R01786 or R02189. No gene is listed for this step.
2) alpha-D-Glucose 6-phosphate => D-Glucose 1-phosphate. D-Glucose 1-phosphate <=> alpha-D-Glucose 6-phosphate (R00959, EC 5.4.2.2). Catalysed by phosphomannomutase / phosphoglucomutase: SAR11G3_01287.
3) D-Glucose 1-phosphate => UDP-glucose. UTP + D-Glucose 1-phosphate <=> Diphosphate + UDP-glucose (R00289, EC 2.7.7.9). Catalysed by UTP--glucose-1-phosphate uridylyltransferase: SAR11G3_01194.

## CDP-Abe biosynthesis, Glc-1P => CDP-Abe (module M01030, partly present)
1) D-Glucose 1-phosphate => CDP-glucose. CTP + D-Glucose 1-phosphate <=> Diphosphate + CDP-glucose (R00956, EC 2.7.7.33). Catalysed by glucose-1-phosphate cytidylyltransferase: SAR11G3_00082.
2) CDP-glucose => CDP-4-dehydro-6-deoxy-D-glucose. CDP-glucose <=> CDP-4-dehydro-6-deoxy-D-glucose + H2O (R02426, EC 4.2.1.45). Catalysed by CDP-glucose 4,6-dehydratase: SAR11G3_00081.
3) CDP-4-dehydro-6-deoxy-D-glucose => CDP-4-dehydro-3,6-dideoxy-D-glucose. Reaction R03391 or R03392. No gene is listed for this step.
4) CDP-4-dehydro-3,6-dideoxy-D-glucose => CDP-abequose. Reaction R08711. No gene is listed for this step.

## Further reactions
UDP-N-acetyl-alpha-D-glucosamine => UDP-2-acetamido-2,6-dideoxy-beta-L-arabino-hexos-4-ulose. UDP-N-acetyl-alpha-D-glucosamine <=> UDP-2-acetamido-2,6-dideoxy-beta-L-arabino-hexos-4-ulose + H2O (R09697, EC 4.2.1.115). Catalysed by UDP-N-acetylglucosamine 4,6-dehydratase: SAR11G3_00045, SAR11G3_00103.
Pseudaminic acid => CMP-pseudaminic acid. Pseudaminic acid + CTP <=> CMP-pseudaminic acid + Diphosphate (R09843, EC 2.7.7.81). Catalysed by pseudaminic acid cytidylyltransferase: SAR11G3_00102.
UDP-glucose => UDP-glucuronate. UDP-glucose + H2O + 2 NAD+ <=> UDP-glucuronate + 2 NADH + 2 H+ (R00286, EC 1.1.1.22). Catalysed by UDPglucose 6-dehydrogenase: SAR11G3_01193.
UDP-glucose <=> UDP-alpha-D-galactose (R00291, EC 5.1.3.2). Catalysed by UDP-glucose 4-epimerase: SAR11G3_00029.
GDP-mannose <=> GDP-L-galactose (R00889, EC 5.1.3.18). Catalysed by GDP-D-mannose 3', 5'-epimerase: SAR11G3_00062.
GDP-mannose <=> GDP-L-gulose (R07672, EC 5.1.3.18). Catalysed by GDP-D-mannose 3', 5'-epimerase: SAR11G3_00062.
alpha-D-Glucose 6-phosphate <=> D-Fructose 6-phosphate (R13199, EC 5.3.1.9). Catalysed by glucose-6-phosphate isomerase: SAR11G3_00650.
N-Acetyl-D-glucosamine => N-Acetyl-alpha-D-glucosamine 1-phosphate. N-Acetyl-D-glucosamine + ATP <=> N-Acetyl-alpha-D-glucosamine 1-phosphate + ADP (R08968, EC 2.7.1.162, 2.7.1.-). Catalysed by N-acetylmuramate 1-kinase: SAR11G3_00304.

## Modules complete in this genome
UDP-GlcNAc biosynthesis, prokaryotes, Fru-6P => UDP-GlcNAc (M00909)
UDP-MurNAc biosynthesis, Fru-6P => UDP-MurNAc (M00995)
CMP-Leg5Ac7Ac biosynthesis, UDP-BacNAc4NAc => CMP-Leg5Ac7Ac (M01011)
GDP-Man biosynthesis, Fru-6P => GDP-Man (M01000)
